# Triacylglycerol Degradation TG(22:0/18:3(9Z,12Z,15Z)/16:0) (SMP0013979, PW014843)

Organism: Arabidopsis thaliana
Category: Metabolite Pathway / Metabolic

## Steps
1. TG(22:0/18:3(9Z,12Z,15Z)/16:0) + Water => Palmitic acid + Hydrogen Ion + DG(22:0/18:3(9Z,12Z,15Z)/0:0); catalysed by triacylglycerol lipase (SDP1); EC 3.1.1.3
2. Water + DG(22:0/18:3(9Z,12Z,15Z)/0:0) => MG(0:0/18:3(9Z,12Z,15Z)/0:0) + Hydrogen Ion + Behenic acid; catalysed by diglyceride lipase (?); EC 3.1.1.34/3.1.1.79
3. MG(0:0/18:3(9Z,12Z,15Z)/0:0) => MG(18:3(9Z,12Z,15Z)/0:0/0:0); spontaneous
4. Water + MG(18:3(9Z,12Z,15Z)/0:0/0:0) => Glycerol + Alpha-Linolenic acid + Hydrogen Ion; catalysed by acylhydrolase (DSEL); EC 3.1.1.23
5. Glycerol + Adenosine triphosphate <=> Adenosine diphosphate + Hydrogen Ion + Glycerol 3-phosphate; catalysed by glycerol kinase (NHO1); EC 2.7.1.30
6. Transport: Glycerol 3-phosphate [Cytosol] => Glycerol 3-phosphate [Mitochondrial Inner Membrane]; transporter: glycerol 3-phosphate transporter (?)
7. Glycerol 3-phosphate + an electron-transfer quinone => Glycerone phosphate + electron-transfer quinol; catalysed by glycerol-3-phosphate dehydrogenase (SDP6); EC 1.1.5.3

## Linked pathways
diacylglycerol and triacylglycerol biosynthesis via TG(22:0/18:3(9Z,12Z,15Z)/16:0)

## Proteins
glycerol kinase (NHO1, Q9M8L4); acylhydrolase (DSEL, O49523); glycerol 3-phosphate transporter (?, Z0Z000); glycerol-3-phosphate dehydrogenase (SDP6, Q9SS48); diglyceride lipase (?, Z0Z000); triacylglycerol lipase (SDP1, Q9LZA6)

## Metabolites
Adenosine diphosphate; Adenosine triphosphate; Alpha-Linolenic acid; Behenic acid; DG(22:0/18:3(9Z,12Z,15Z)/0:0); Glycerol; Glycerol 3-phosphate; Glycerone phosphate; Hydrogen Ion; MG(0:0/18:3(9Z,12Z,15Z)/0:0); MG(18:3(9Z,12Z,15Z)/0:0/0:0); Palmitic acid; TG(22:0/18:3(9Z,12Z,15Z)/16:0); Water; an electron-transfer quinone; electron-transfer quinol

## Description
In higher plants, the primary seed storage reserve is triacylglycerol rather than carbohydrates. Thus, triacylglycerol degradation is an important pathway from which plants obtain energy for growth. First, triacylglycerol lipase, an enzyme localized to the oil body (storage vacuole) membrane, catalyzes the conversion of a triglyceride into a 1,2-diglyceride. Second, the predicted enzyme diglyceride lipase (coloured orange in the image) is theorized to catalyze the conversion of a 1,2-diglyceride iinto a 2-acylglycerol. Third, a 2-acylglycerol is spontaneously converted into a 1-monoglyceride. Fourth, acylhydrolase catalyzes the conversion of a 1-monoglyceride into glycerol. Fifth, glycerol kinase catalyzes the conversion of glycerol into glycerol 3-phosphate. Sixth, glycerol-3-phosphate dehydrogenase (coloured dark green in the image), localized to the mitochondrial inner membrane, catalyzes the conversion of glycerol 3-phosphate into glycerone phosphate.

## References
PMID 22303259, PMID 21477884, PMID 14756771, PMID 12586344, PMID 11130712, PMID 27862469, PMID 11130713